Cardiolipin Biosynthesis CL(20:4(5Z,8Z,11Z,14Z)/18:4(6Z,9Z,12Z,15Z)/20:4(5Z,8Z,11Z,14Z)/20:3(11Z,14Z,17Z)) (SMP0707672)

Organism: Rattus norvegicus
Category: Metabolite Pathway / Metabolic

Summary:
Cardiolipin (CL) is an important component of the inner mitochondrial membrane where it constitutes about 20% of the total lipid composition. It is essential for the optimal function of numerous enzymes that are involved in mitochondrial energy metabolism (Wikipedia). Cardiolipin biosynthesis occurs mainly in the mitochondria, but there also exists an alternative synthesis route for CDP-diacylglycerol that takes place in the endoplasmic reticulum. This second route may supplement this pathway. All membrane-localized enzymes are coloured dark green in the image. First, dihydroxyacetone phosphate (or glycerone phosphate) from glycolysis is used by the cytosolic enzyme glycerol-3-phosphate dehydrogenase [NAD(+)] to synthesize sn-glycerol 3-phosphate. Second, the mitochondrial outer membrane enzyme glycerol-3-phosphate acyltransferase esterifies an acyl-group to the sn-1 position of sn-glycerol 3-phosphate to form 1-acyl-sn-glycerol 3-phosphate (lysophosphatidic acid or LPA). Third, the enzyme 1-acyl-sn-glycerol-3-phosphate acyltransferase converts LPA into phosphatidic acid (PA or 1,2-diacyl-sn-glycerol 3-phosphate) by esterifying an acyl-group to the sn-2 position of the glycerol backbone. PA is then transferred to the inner mitochondrial membrane to continue cardiolipin synthesis. Fourth, magnesium-dependent phosphatidate cytidylyltransferase catalyzes the conversion of PA into CDP-diacylglycerol. Fifth, CDP-diacylglycerol--glycerol-3-phosphate 3-phosphatidyltransferase synthesizes phosphatidylglycerophosphate (PGP). Sixth, phosphatidylglycerophosphatase and protein-tyrosine phosphatase dephosphorylates PGP to form phosphatidylglycerol (PG). Last, cardiolipin synthase catalyzes the synthesis of cardiolipin by transferring a phosphatidyl group from a second CDP-diacylglycerol to PG. It requires a divalent metal cation cofactor.

References:
PMID 15057822, PMID 22673903, PMID 15489334, PMID 15632090